Carbon metabolism - Synechococcus elongatus PCC 7942 = FACHB-805
KEGG pathway syf01200
Organism: Synechococcus elongatus PCC 7942 = FACHB-805 (Prokaryotes > Bacteria > Cyanobacteriota > Synechococcus)
Genes are placed on KEGG's reference pathway by orthology. The organism may not use every step.
Class: Pathway map

Carbon metabolism is the most basic aspect of life. This map presents an overall view of central carbon metabolism, where the number of carbons is shown for each compound denoted by a circle, excluding a cofactor (CoA, CoM, THF, or THMPT) that is replaced by an asterisk. The map contains carbon utilization pathways of glycolysis (map00010), pentose phosphate pathway (map00030), and citrate cycle (map00020), and six known carbon fixation pathways (map00710 and map00720) as well as some pathways of methane metabolism (map00680). The six carbon fixation pathways are: (1) reductive pentose phosphate cycle (Calvin cycle) in plants and cyanobacteria that perform oxygenic photosynthesis, (2) reductive citrate cycle in photosynthetic green sulfur bacteria and some chemolithoautotrophs, (3) 3-hydroxypropionate bi-cycle in photosynthetic green nonsulfur bacteria, two variants of 4-hydroxybutyrate pathways in Crenarchaeota called (4) hydroxypropionate-hydroxybutyrate cycle and (5) dicarboxylate-hydroxybutyrate cycle, and (6) reductive acetyl-CoA pathway in methanogenic bacteria.

[Reductive pentose phosphate cycle (Calvin cycle) (module M00165, complete in this genome)]
(1) CO2 + D-Ribulose 1,5-bisphosphate => 3-Phospho-D-glycerate. D-Ribulose 1,5-bisphosphate + CO2 + H2O <=> 2 3-Phospho-D-glycerate (R00024, EC 4.1.1.39). Catalysed by ribulose-bisphosphate carboxylase large chain: Synpcc7942_1426; ribulose-bisphosphate carboxylase small chain: Synpcc7942_1427.
(2) 3-Phospho-D-glycerate <=> 3-Phospho-D-glyceroyl phosphate. ATP + 3-Phospho-D-glycerate <=> ADP + 3-Phospho-D-glyceroyl phosphate (R01512, EC 2.7.2.3). Catalysed by phosphoglycerate kinase: Synpcc7942_1116.
(3) 3-Phospho-D-glyceroyl phosphate <=> D-Glyceraldehyde 3-phosphate. D-Glyceraldehyde 3-phosphate + Orthophosphate + NAD+ <=> 3-Phospho-D-glyceroyl phosphate + NADH + H+ (R01061, EC 1.2.1.12, 1.2.1.59). Catalysed by glyceraldehyde 3-phosphate dehydrogenase (phosphorylating): Synpcc7942_0245; glyceraldehyde-3-phosphate dehydrogenase (NAD(P)+) (phosphorylating): Synpcc7942_1742. Alternatively: D-Glyceraldehyde 3-phosphate + Orthophosphate + NADP+ <=> 3-Phospho-D-glyceroyl phosphate + NADPH + H+ (R01063, EC 1.2.1.59). Catalysed by glyceraldehyde-3-phosphate dehydrogenase (NAD(P)+) (phosphorylating): Synpcc7942_1742.
(4) D-Glyceraldehyde 3-phosphate <=> Glycerone phosphate (R01015, EC 5.3.1.1). Catalysed by triosephosphate isomerase (TIM): Synpcc7942_1261.
(5) D-Glyceraldehyde 3-phosphate + Glycerone phosphate <=> D-Fructose 1,6-bisphosphate. D-Fructose 1,6-bisphosphate <=> Glycerone phosphate + D-Glyceraldehyde 3-phosphate (R01068, EC 4.1.2.13). Catalysed by fructose-bisphosphate aldolase, class II: Synpcc7942_1443.
(6) D-Fructose 1,6-bisphosphate => D-Fructose 6-phosphate. D-Fructose 1,6-bisphosphate + H2O <=> D-Fructose 6-phosphate + Orthophosphate (R00762, EC 3.1.3.11). Catalysed by fructose-1,6-bisphosphatase I: Synpcc7942_2335; fructose-1,6-bisphosphatase II / sedoheptulose-1,7-bisphosphatase: Synpcc7942_0505.
(7) D-Fructose 6-phosphate + D-Glyceraldehyde 3-phosphate <=> D-Erythrose 4-phosphate + D-Xylulose 5-phosphate (R01067, EC 2.2.1.1). Catalysed by transketolase: Synpcc7942_0538.
(8) D-Erythrose 4-phosphate + Glycerone phosphate => Sedoheptulose 1,7-bisphosphate. Sedoheptulose 1,7-bisphosphate <=> Glycerone phosphate + D-Erythrose 4-phosphate (R01829, EC 4.1.2.13). Catalysed by fructose-bisphosphate aldolase, class II: Synpcc7942_1443.
(9) From the product of step 7: D-Erythrose 4-phosphate + D-Fructose 6-phosphate <=> Sedoheptulose 7-phosphate + D-Glyceraldehyde 3-phosphate. Sedoheptulose 7-phosphate + D-Glyceraldehyde 3-phosphate <=> D-Erythrose 4-phosphate + D-Fructose 6-phosphate (R08575, EC 2.2.1.2). Catalysed by transaldolase: Synpcc7942_2297.
(10) From the product of step 8: Sedoheptulose 1,7-bisphosphate => Sedoheptulose 7-phosphate. Sedoheptulose 1,7-bisphosphate + H2O <=> Sedoheptulose 7-phosphate + Orthophosphate (R01845, EC 3.1.3.11, 3.1.3.37). Catalysed by fructose-1,6-bisphosphatase II / sedoheptulose-1,7-bisphosphatase: Synpcc7942_0505.
(11) Sedoheptulose 7-phosphate + D-Glyceraldehyde 3-phosphate <=> D-Ribose 5-phosphate + D-Xylulose 5-phosphate (R01641, EC 2.2.1.1). Catalysed by transketolase: Synpcc7942_0538.
(12) D-Ribose 5-phosphate <=> D-Ribulose 5-phosphate (R01056, EC 5.3.1.6). Catalysed by ribose 5-phosphate isomerase A: Synpcc7942_0584.
(13) From the product of step 11: D-Xylulose 5-phosphate <=> D-Ribulose 5-phosphate. D-Ribulose 5-phosphate <=> D-Xylulose 5-phosphate (R01529, EC 5.1.3.1). Catalysed by ribulose-phosphate 3-epimerase: Synpcc7942_0604.
(14) D-Ribulose 5-phosphate => D-Ribulose 1,5-bisphosphate. ATP + D-Ribulose 5-phosphate <=> ADP + D-Ribulose 1,5-bisphosphate (R01523, EC 2.7.1.19). Catalysed by phosphoribulokinase: Synpcc7942_0977.

[Pentose phosphate pathway (Pentose phosphate cycle) (module M00004, complete in this genome)]
(1) beta-D-Glucose 6-phosphate => D-Glucono-1,5-lactone 6-phosphate. beta-D-Glucose 6-phosphate + NADP+ <=> D-Glucono-1,5-lactone 6-phosphate + NADPH + H+ (R02736, EC 1.1.1.363, 1.1.1.49). Catalysed by glucose-6-phosphate 1-dehydrogenase: Synpcc7942_2334. Alternatively: beta-D-Glucose 6-phosphate + NAD+ <=> D-Glucono-1,5-lactone 6-phosphate + NADH + H+ (R10907, EC 1.1.1.363). Catalysed by glucose-6-phosphate 1-dehydrogenase: Synpcc7942_2334.
(2) D-Glucono-1,5-lactone 6-phosphate => 6-Phospho-D-gluconate. D-Glucono-1,5-lactone 6-phosphate + H2O <=> 6-Phospho-D-gluconate (R02035, EC 3.1.1.31). Catalysed by 6-phosphogluconolactonase: Synpcc7942_0529.
(3) 6-Phospho-D-gluconate => D-Ribulose 5-phosphate. 6-Phospho-D-gluconate + NADP+ <=> D-Ribulose 5-phosphate + CO2 + NADPH + H+ (R01528, EC 1.1.1.44). Catalysed by 6-phosphogluconate dehydrogenase: Synpcc7942_0039. Alternatively: 6-Phospho-D-gluconate + NAD+ <=> D-Ribulose 5-phosphate + CO2 + NADH + H+ (R10221, EC 1.1.1.343). Catalysed by 6-phosphogluconate dehydrogenase: Synpcc7942_0039.
(4) D-Ribulose 5-phosphate <=> D-Xylulose 5-phosphate. Reaction R01529 (Synpcc7942_0604), as in step 13 of module M00165.
(5) From the product of step 3: D-Ribulose 5-phosphate <=> D-Ribose 5-phosphate. Reaction R01056 (Synpcc7942_0584), as in step 12 of module M00165.
(6) D-Ribose 5-phosphate + D-Xylulose 5-phosphate <=> Sedoheptulose 7-phosphate + D-Glyceraldehyde 3-phosphate. Reaction R01641 (Synpcc7942_0538), as in step 11 of module M00165.
(7) Sedoheptulose 7-phosphate + D-Glyceraldehyde 3-phosphate <=> D-Erythrose 4-phosphate + D-Fructose 6-phosphate. Reaction R08575 (Synpcc7942_2297), as in step 9 of module M00165.
(8) D-Erythrose 4-phosphate + D-Xylulose 5-phosphate <=> D-Fructose 6-phosphate + D-Glyceraldehyde 3-phosphate. Reaction R01067 (Synpcc7942_0538), as in step 7 of module M00165.
(9) D-Fructose 6-phosphate <=> alpha-D-Glucose 6-phosphate. alpha-D-Glucose 6-phosphate <=> D-Fructose 6-phosphate (R13199, EC 5.3.1.9). Catalysed by glucose-6-phosphate isomerase: Synpcc7942_2029.
(10) alpha-D-Glucose 6-phosphate <=> beta-D-Glucose 6-phosphate (R02739, EC 5.3.1.9). Catalysed by glucose-6-phosphate isomerase: Synpcc7942_2029.

[Glycolysis (Embden-Meyerhof pathway), glucose => pyruvate (module M00001, complete in this genome)]
(1) alpha-D-Glucose => alpha-D-Glucose 6-phosphate. ATP + alpha-D-Glucose <=> ADP + alpha-D-Glucose 6-phosphate (R01786, EC 2.7.1.2). Catalysed by glucokinase: Synpcc7942_0221; glucokinase: Synpcc7942_2111.
(2) alpha-D-Glucose 6-phosphate <=> D-Fructose 6-phosphate. Reaction R13199 (Synpcc7942_2029), as in step 9 of module M00004.
(3) D-Fructose 6-phosphate => D-Fructose 1,6-bisphosphate. ATP + D-Fructose 6-phosphate <=> ADP + D-Fructose 1,6-bisphosphate (R00756, EC 2.7.1.11). Catalysed by ATP-dependent phosphofructokinase / diphosphate-dependent phosphofructokinase: Synpcc7942_0592.
(4) D-Fructose 1,6-bisphosphate <=> Glycerone phosphate + D-Glyceraldehyde 3-phosphate. Reaction R01068 (Synpcc7942_1443), as in step 5 of module M00165.
(5) Glycerone phosphate <=> D-Glyceraldehyde 3-phosphate. Reaction R01015 (Synpcc7942_1261), as in step 4 of module M00165.
(6) D-Glyceraldehyde 3-phosphate <=> 3-Phospho-D-glyceroyl phosphate. Reaction R01061 (Synpcc7942_0245, Synpcc7942_1742), as in step 3 of module M00165. Alternatively: Reaction R01063 (Synpcc7942_1742), as in step 3 of module M00165.
(7) 3-Phospho-D-glyceroyl phosphate <=> 3-Phospho-D-glycerate. Reaction R01512 (Synpcc7942_1116), as in step 2 of module M00165.
(8) 3-Phospho-D-glycerate <=> 2-Phospho-D-glycerate. 2-Phospho-D-glycerate <=> 3-Phospho-D-glycerate (R01518, EC 5.4.2.12). Catalysed by 2,3-bisphosphoglycerate-independent phosphoglycerate mutase: Synpcc7942_0469.
(9) 2-Phospho-D-glycerate <=> Phosphoenolpyruvate. 2-Phospho-D-glycerate <=> Phosphoenolpyruvate + H2O (R00658, EC 4.2.1.11). Catalysed by enolase 1/2/3: Synpcc7942_0639.
(10) Phosphoenolpyruvate => Pyruvate. ATP + Pyruvate <=> ADP + Phosphoenolpyruvate (R00200, EC 2.7.1.40). Catalysed by pyruvate kinase: Synpcc7942_0098.

[Glycine cleavage system (module M00621, complete in this genome)]
(1) Glycine + Lipoylprotein <=> [Protein]-S8-aminomethyldihydrolipoyllysine + CO2 (R03425, EC 1.4.4.2). Catalysed by glycine cleavage system P protein (glycine dehydrogenase): Synpcc7942_2047.
(2) [Protein]-S8-aminomethyldihydrolipoyllysine + Tetrahydrofolate <=> Dihydrolipoylprotein + 5,10-Methylenetetrahydrofolate + Ammonia (R04125, EC 2.1.2.10). Catalysed by glycine cleavage system T protein (aminomethyltransferase): Synpcc7942_2308.
(3) Dihydrolipoylprotein => Lipoylprotein. Dihydrolipoylprotein + NAD+ <=> Lipoylprotein + NADH + H+ (R03815, EC 1.8.1.4). Catalysed by dihydrolipoyl dehydrogenase: Synpcc7942_1198.
(4) From the substrate of step 2: Glycine + Tetrahydrofolate => Ammonia + 5,10-Methylenetetrahydrofolate. Glycine + Tetrahydrofolate + NAD+ <=> 5,10-Methylenetetrahydrofolate + Ammonia + CO2 + NADH + H+ (R01221, EC 1.4.1.27). Catalysed by glycine cleavage system P protein (glycine dehydrogenase): Synpcc7942_2047; dihydrolipoyl dehydrogenase: Synpcc7942_1198; glycine cleavage system T protein (aminomethyltransferase): Synpcc7942_2308; glycine cleavage system H protein: Synpcc7942_2046.

[Citrate cycle, first carbon oxidation, oxaloacetate => 2-oxoglutarate (module M00010, complete in this genome)]
(1) Oxaloacetate + Acetyl-CoA <=> Citrate. Citrate + CoA <=> Acetyl-CoA + H2O + Oxaloacetate (R00351, EC 2.3.3.1). Catalysed by citrate synthase: Synpcc7942_0612.
(2) Citrate => Isocitrate. Citrate <=> cis-Aconitate + H2O (R01325, EC 4.2.1.3). Catalysed by aconitate hydratase 2 / 2-methylisocitrate dehydratase: Synpcc7942_0903. Then: Isocitrate <=> cis-Aconitate + H2O (R01900, EC 4.2.1.3). Catalysed by aconitate hydratase 2 / 2-methylisocitrate dehydratase: Synpcc7942_0903. Alternatively: Citrate <=> Isocitrate (R01324, EC 4.2.1.3). Catalysed by aconitate hydratase 2 / 2-methylisocitrate dehydratase: Synpcc7942_0903.
(3) Isocitrate => 2-Oxoglutarate. Isocitrate + NADP+ <=> Oxalosuccinate + NADPH + H+ (R01899, EC 1.1.1.42). Catalysed by isocitrate dehydrogenase: Synpcc7942_1719. Then: Oxalosuccinate <=> 2-Oxoglutarate + CO2 (R00268, EC 1.1.1.42). Catalysed by isocitrate dehydrogenase: Synpcc7942_1719. Alternatively: Isocitrate + NADP+ <=> 2-Oxoglutarate + CO2 + NADPH + H+ (R00267, EC 1.1.1.42). Catalysed by isocitrate dehydrogenase: Synpcc7942_1719.

[Pyruvate oxidation, pyruvate => acetyl-CoA (module M00307, complete in this genome)]
(1) Pyruvate + Thiamin diphosphate => 2-(alpha-Hydroxyethyl)thiamine diphosphate. Pyruvate + Thiamin diphosphate <=> 2-(alpha-Hydroxyethyl)thiamine diphosphate + CO2 (R00014, EC 1.2.4.1). Catalysed by pyruvate dehydrogenase E1 component subunit alpha: Synpcc7942_1944; pyruvate dehydrogenase E1 component subunit beta: Synpcc7942_0143.
(2) 2-(alpha-Hydroxyethyl)thiamine diphosphate + Enzyme N6-(lipoyl)lysine <=> [Dihydrolipoyllysine-residue acetyltransferase] S-acetyldihydrolipoyllysine + Thiamin diphosphate (R03270, EC 1.2.4.1). Catalysed by pyruvate dehydrogenase E1 component subunit alpha: Synpcc7942_1944; pyruvate dehydrogenase E1 component subunit beta: Synpcc7942_0143.
(3) [Dihydrolipoyllysine-residue acetyltransferase] S-acetyldihydrolipoyllysine => Acetyl-CoA + Enzyme N6-(dihydrolipoyl)lysine. Acetyl-CoA + Enzyme N6-(dihydrolipoyl)lysine <=> CoA + [Dihydrolipoyllysine-residue acetyltransferase] S-acetyldihydrolipoyllysine (R02569, EC 2.3.1.12). Catalysed by pyruvate dehydrogenase E2 component (dihydrolipoyllysine-residue acetyltransferase): Synpcc7942_1068.
- Alternative to steps 1-3: Pyruvate => Acetyl-CoA. Pyruvate + CoA + NAD+ <=> Acetyl-CoA + CO2 + NADH + H+ (R00209, EC 1.2.1.104). Catalysed by pyruvate dehydrogenase E1 component subunit alpha: Synpcc7942_1944; pyruvate dehydrogenase E1 component subunit beta: Synpcc7942_0143; dihydrolipoyl dehydrogenase: Synpcc7942_1198; pyruvate dehydrogenase E2 component (dihydrolipoyllysine-residue acetyltransferase): Synpcc7942_1068. Alternatively: 2 Reduced ferredoxin + Acetyl-CoA + CO2 + 2 H+ <=> 2 Oxidized ferredoxin + Pyruvate + CoA (R01196, EC 1.2.7.1). Catalysed by pyruvate-ferredoxin/flavodoxin oxidoreductase: Synpcc7942_2384. Alternatively: Pyruvate + CoA + Oxidized flavodoxin <=> Acetyl-CoA + CO2 + Reduced flavodoxin (R10866, EC 1.2.8.1). Catalysed by pyruvate-ferredoxin/flavodoxin oxidoreductase: Synpcc7942_2384.
(4) Enzyme N6-(dihydrolipoyl)lysine => Enzyme N6-(lipoyl)lysine. Enzyme N6-(dihydrolipoyl)lysine + NAD+ <=> Enzyme N6-(lipoyl)lysine + NADH + H+ (R07618, EC 1.8.1.4). Catalysed by dihydrolipoyl dehydrogenase: Synpcc7942_1198.

[Cysteine biosynthesis, serine => cysteine (module M00021, complete in this genome)]
(1) L-Serine => O-Acetyl-L-serine. L-Serine + Acetyl-CoA <=> O-Acetyl-L-serine + CoA (R00586, EC 2.3.1.30). Catalysed by serine O-acetyltransferase: Synpcc7942_2420, Synpcc7942_B2663.
(2) O-Acetyl-L-serine + Hydrogen sulfide => L-Cysteine. O-Acetyl-L-serine + Hydrogen sulfide <=> L-Cysteine + Acetate (R00897, EC 2.5.1.47). Catalysed by cysteine synthase: Synpcc7942_0171, Synpcc7942_1466, Synpcc7942_B2623, Synpcc7942_B2664.

[Photorespiration (module M00532, partly present)]
(1) D-Ribulose 1,5-bisphosphate => 2-Phosphoglycolate + 3-Phospho-D-glycerate. D-Ribulose 1,5-bisphosphate + Oxygen <=> 3-Phospho-D-glycerate + 2-Phosphoglycolate (R03140, EC 4.1.1.39). Catalysed by ribulose-bisphosphate carboxylase large chain: Synpcc7942_1426; ribulose-bisphosphate carboxylase small chain: Synpcc7942_1427.
(2) 2-Phosphoglycolate => Glycolate. Reaction R01334. No gene is listed for this step.
(3) Glycolate + Oxygen => Glyoxylate + Hydrogen peroxide. Reaction R00475. No gene is listed for this step.
(4) Hydrogen peroxide => Oxygen. 2 Hydrogen peroxide <=> Oxygen + 2 H2O (R00009, EC 1.11.1.6). Catalysed by catalase: Synpcc7942_B2620.
(5) From the product of step 3: Glyoxylate + L-Glutamate => 2-Oxoglutarate + Glycine. Glycine + 2-Oxoglutarate <=> Glyoxylate + L-Glutamate (R00372, EC 2.6.1.44). Catalysed by alanine-glyoxylate transaminase / serine-glyoxylate transaminase / serine-pyruvate transaminase: Synpcc7942_2160.
- Alternative to step 5: Glyoxylate => Glycine. L-Alanine + Glyoxylate <=> Pyruvate + Glycine (R00369, EC 2.6.1.44). Catalysed by alanine-glyoxylate transaminase / serine-glyoxylate transaminase / serine-pyruvate transaminase: Synpcc7942_2160.
(6) Glycine => L-Serine. 5,10-Methylenetetrahydrofolate + Glycine + H2O <=> Tetrahydrofolate + L-Serine (R00945, EC 2.1.2.1). Catalysed by glycine hydroxymethyltransferase: Synpcc7942_0282.
(7) L-Serine + Glyoxylate <=> Hydroxypyruvate + Glycine (R00588, EC 2.6.1.45). Catalysed by alanine-glyoxylate transaminase / serine-glyoxylate transaminase / serine-pyruvate transaminase: Synpcc7942_2160.
(8) Hydroxypyruvate => D-Glycerate. Reaction R01388 or R01392. No gene is listed for this step.
(9) D-Glycerate => 3-Phospho-D-glycerate. ATP + D-Glycerate <=> ADP + 3-Phospho-D-glycerate (R01514, EC 2.7.1.31). Catalysed by D-glycerate 3-kinase: Synpcc7942_0996.
(10) From the product of step 7: Glycine => Ammonia. Reaction R01221 (Synpcc7942_2047, Synpcc7942_1198, Synpcc7942_2308, Synpcc7942_2046), as in step 4 of module M00621.

[Further reactions]
- Acetyl-CoA => Malonyl-CoA. ATP + Acetyl-CoA + HCO3- <=> ADP + Orthophosphate + Malonyl-CoA (R00742, EC 6.4.1.2). Catalysed by acetyl-CoA carboxylase, biotin carboxylase subunit: Synpcc7942_1379; acetyl-CoA carboxylase carboxyl transferase subunit alpha: Synpcc7942_1595; acetyl-CoA carboxylase carboxyl transferase subunit beta: Synpcc7942_1956; acetyl-CoA carboxylase biotin carboxyl carrier protein: Synpcc7942_2564.
- Succinate <=> Fumarate. Quinone + Succinate <=> Hydroquinone + Fumarate (R02164, EC 1.3.5.1). Catalysed by succinate dehydrogenase flavoprotein subunit: Synpcc7942_0641; succinate dehydrogenase iron-sulfur subunit: Synpcc7942_1533; succinate dehydrogenase cytochrome b subunit: Synpcc7942_0314.
- Fumarate <=> (S)-Malate. (S)-Malate <=> Fumarate + H2O (R01082, EC 4.2.1.2). Catalysed by fumarate hydratase, class II: Synpcc7942_1007.
- Pyruvate => Phosphoenolpyruvate. ATP + Pyruvate + H2O <=> AMP + Phosphoenolpyruvate + Orthophosphate (R00199, EC 2.7.9.2). Catalysed by pyruvate, water dikinase: Synpcc7942_0781.
- Phosphoenolpyruvate => Oxaloacetate. Orthophosphate + Oxaloacetate <=> H2O + Phosphoenolpyruvate + CO2 (R00345, EC 4.1.1.31). Catalysed by phosphoenolpyruvate carboxylase: Synpcc7942_2252.
- (S)-Malate <=> Pyruvate. (S)-Malate + NAD+ <=> Pyruvate + CO2 + NADH + H+ (R00214, EC 1.1.1.38). Catalysed by malate dehydrogenase (oxaloacetate-decarboxylating): Synpcc7942_1297.
- Acetate <=> Acetyl phosphate. ATP + Acetate <=> ADP + Acetyl phosphate (R00315, EC 2.7.2.1). Catalysed by acetate kinase: Synpcc7942_2079.
- Acetate => Acetyl-CoA. ATP + Acetate + CoA <=> AMP + Diphosphate + Acetyl-CoA (R00235, EC 6.2.1.1). Catalysed by acetyl-CoA synthetase: Synpcc7942_1352.
- 10-Formyltetrahydrofolate => 5,10-Methenyltetrahydrofolate. 5,10-Methenyltetrahydrofolate + H2O <=> 10-Formyltetrahydrofolate + H+ (R01655, EC 3.5.4.9). Catalysed by methylenetetrahydrofolate dehydrogenase (NADP+) / methenyltetrahydrofolate cyclohydrolase: Synpcc7942_0777.
- 5,10-Methenyltetrahydrofolate => 5,10-Methylenetetrahydrofolate. 5,10-Methylenetetrahydrofolate + NADP+ <=> 5,10-Methenyltetrahydrofolate + NADPH (R01220, EC 1.5.1.5). Catalysed by methylenetetrahydrofolate dehydrogenase (NADP+) / methenyltetrahydrofolate cyclohydrolase: Synpcc7942_0777.
- 5,10-Methylenetetrahydrofolate => 5-Methyltetrahydrofolate. 5-Methyltetrahydrofolate + NAD+ <=> 5,10-Methylenetetrahydrofolate + NADH + H+ (R07168, EC 1.5.1.54). Catalysed by methylenetetrahydrofolate reductase (NADH): Synpcc7942_1309.
- 2-Dehydro-3-deoxy-6-phospho-D-gluconate <=> D-Glyceraldehyde 3-phosphate + Pyruvate (R05605, EC 4.1.2.14). Catalysed by 2-dehydro-3-deoxyphosphogluconate aldolase / (4S)-4-hydroxy-2-oxoglutarate aldolase: Synpcc7942_0017.
- 3-Phospho-D-glycerate => 3-Phosphonooxypyruvate. 3-Phospho-D-glycerate + NAD+ <=> 3-Phosphonooxypyruvate + NADH + H+ (R01513, EC 1.1.1.95). Catalysed by D-3-phosphoglycerate dehydrogenase / 2-oxoglutarate reductase: Synpcc7942_1501.
- D-Ribose 5-phosphate <=> 5-Phospho-alpha-D-ribose 1-diphosphate. ATP + D-Ribose 5-phosphate <=> AMP + 5-Phospho-alpha-D-ribose 1-diphosphate (R01049, EC 2.7.6.1). Catalysed by ribose-phosphate pyrophosphokinase: Synpcc7942_2113.
- (Z)-But-2-ene-1,2,3-tricarboxylate <=> (2S,3R)-3-Hydroxybutane-1,2,3-tricarboxylate. (2S,3R)-3-Hydroxybutane-1,2,3-tricarboxylate <=> (Z)-But-2-ene-1,2,3-tricarboxylate + H2O (R04425, EC 4.2.1.99). Catalysed by aconitate hydratase 2 / 2-methylisocitrate dehydratase: Synpcc7942_0903.
- 2-Oxoglutarate => Succinyl-CoA. 2-Oxoglutarate + CoA + NAD+ <=> Succinyl-CoA + CO2 + NADH + H+ (R08549, EC 1.2.1.105). Catalysed by dihydrolipoyl dehydrogenase: Synpcc7942_1198.
- alpha-D-Glucose 6-phosphate <=> beta-D-Fructose 6-phosphate (R02740, EC 5.3.1.9). Catalysed by glucose-6-phosphate isomerase: Synpcc7942_2029.
- Formaldehyde => Formate. S-Formylglutathione + H2O <=> Formate + Glutathione (R00527, EC 3.1.2.12). Catalysed by S-formylglutathione hydrolase: Synpcc7942_0458.
- Formaldehyde => Formate. S-(Hydroxymethyl)glutathione + NAD+ <=> S-Formylglutathione + NADH + H+ (R06983, EC 1.1.1.284). Catalysed by S-(hydroxymethyl)glutathione dehydrogenase / alcohol dehydrogenase: Synpcc7942_0459.
- Links beta-D-Glucose and D-Glucono-1,5-lactone. beta-D-Glucose + NAD+ <=> D-Glucono-1,5-lactone + NADH + H+ (R01520, EC 1.1.1.47). Catalysed by glucose 1-dehydrogenase: Synpcc7942_1573.
- Links beta-D-Glucose and D-Glucono-1,5-lactone. beta-D-Glucose + NADP+ <=> D-Glucono-1,5-lactone + NADPH + H+ (R01521, EC 1.1.1.47). Catalysed by glucose 1-dehydrogenase: Synpcc7942_1573.

[Modules complete in this genome]
- Cysteine biosynthesis, serine => cysteine (M00021)
- Citrate cycle, first carbon oxidation, oxaloacetate => 2-oxoglutarate (M00010)
- Glycolysis, core module involving three-carbon compounds (M00002)
- Pentose phosphate pathway (Pentose phosphate cycle) (M00004)
- PRPP biosynthesis, ribose-5P => PRPP (M00005)
- Pentose phosphate pathway, oxidative phase, glucose-6P => ribulose-5P (M00006)
- Glycolysis (Embden-Meyerhof pathway), glucose => pyruvate (M00001)
- Pentose phosphate pathway, non-oxidative phase, fructose-6P => ribose-5P (M00007)
- Glycine cleavage system (M00621)
- Pyruvate oxidation, pyruvate => acetyl-CoA (M00307)
- Reductive pentose phosphate cycle (Calvin cycle) (M00165)
